beta-Alanine metabolism - Corynebacterium ulcerans 05146
KEGG pathway cuz00410
Organism: Corynebacterium ulcerans 05146 (Prokaryotes > Bacteria > Actinomycetota > Corynebacterium)
Projected from a reference pathway through KEGG orthologs, so not all of it need apply to this organism.
Only part of this genome's gene assignments is listed here.
Class: Metabolism > Metabolism of other amino acids

Reactions:
* beta-Alanine <=> 3-Oxopropanoate. beta-Alanine + 2-Oxoglutarate <=> 3-Oxopropanoate + L-Glutamate (R00908, EC 2.6.1.19). Catalysed by 4-aminobutyrate aminotransferase / (S)-3-amino-2-methylpropionate transaminase / 5-aminovalerate transaminase: gabT (Cul05146_2289).
* beta-Alanine => Pantothenate. ATP + (R)-Pantoate + beta-Alanine <=> AMP + Diphosphate + Pantothenate (R02473, EC 6.3.2.1). Catalysed by pantoate--beta-alanine ligase: panC (Cul05146_1973).
